Cysteine and methionine metabolism in Vibrio fluvialis
Subsystem of KBase model GCF_001558415.1, a genome-scale metabolic model of Vibrio fluvialis. It holds 13 reactions and 17 genes.
The model file names no subsystems; reactions are grouped by the subsystem or pathway that their identifiers have in BiGG, VMH, KEGG or MetaCyc, so a group may be only a fragment of its pathway.

1. acetyl-CoA:L-serine O-acetyltransferase (rxn00423_c0), EC 2.3.1.30
   Acetyl-CoA + L-Serine -> CoA + O-Acetyl-L-serine  (cytosol)
   Genes: AL536_RS21750

2. O3-acetyl-L-serine:hydrogen-sulfide 2-amino-2-carboxyethyltransferase (rxn00649_c0), EC 2.5.1.47, 2.5.1.65
   H2S + O-Acetyl-L-serine -> Acetate + L-Cysteine  (cytosol)
   Genes: AL536_RS16355 and AL536_RS00255

3. O-Acetyl-L-homoserine succinate-lyase (adding cysteine) (rxn02302_c0), EC 2.5.1.48
   L-Cysteine + O-Acetyl-L-homoserine <-> Acetate + H+ + Cystathionine  (cytosol)
   Genes: AL536_RS21575

4. L-Cysteine hydrogen-sulfide-lyase (deaminating; pyruvate-forming) (rxn00566_c0), EC 4.1.99.1, 4.4.1.1, 4.4.1.28
   H2O + L-Cysteine -> NH3 + Pyruvate + H+ + H2S  (cytosol)
   Genes: AL536_RS12375 and AL536_RS03370

5. Methylthioadenosine methylthioribohydrolase (rxn01021_c0), EC 3.2.2.16, 3.2.2.9
   H2O + 5-Methylthioadenosine <-> Adenine + 5-Methylthio-D-ribose  (cytosol)
   Genes: AL536_RS17750

6. S-Adenosyl-L-homocysteine homocysteinylribohydrolase (rxn00143_c0), EC 3.2.2.9
   H2O + S-Adenosyl-homocysteine <-> Adenine + S-Ribosylhomocysteine  (cytosol)
   Genes: AL536_RS17750

7. 5-Methyltetrahydropteroyltri-L-glutamate:L-homocysteine S-methyltransferase (rxn03052_c0), EC 2.1.1.14
   Homocysteine + 5-Methyltetrahydropteroyltri-L-glutamate <-> L-Methionine + Tetrahydropteroyltri-L-glutamate  (cytosol)
   Genes: AL536_RS14860 and AL536_RS01740

8. S-Adenosyl-L-methionine:L-homocysteine S-methyltransferase (rxn00452_c0), EC 2.1.1.10
   S-Adenosyl-L-methionine + Homocysteine <-> S-Adenosyl-homocysteine + L-Methionine + H+  (cytosol)
   Genes: AL536_RS02905 and AL536_RS05850

9. ATP:L-methionine S-adenosyltransferase (rxn00126_c0), EC 2.5.1.6
   H2O + ATP + L-Methionine -> Phosphate + PPi + S-Adenosyl-L-methionine + H+  (cytosol)
   Genes: AL536_RS18405

10. L-methionine:oxidized-thioredoxin S-oxidoreductase (rxn06077_c0), EC 1.8.4.13, 1.8.4.14
   H2O + L-Methionine + trdox <-> L-Methionine S-oxide + trdrd  (cytosol)
   Genes: AL536_RS03115 and AL536_RS03460 and AL536_RS22225

11. 5-Methyltetrahydrofolate:L-homocysteine S-methyltransferase (rxn00693_c0), EC 2.1.1.13
   Homocysteine + 5-Methyltetrahydrofolate <-> L-Methionine + Tetrahydrofolate  (cytosol)
   Genes: AL536_RS18845

12. Succinyl-CoA:L-homoserine O-succinyltransferase (rxn01304_c0), EC 2.3.1.46
   Succinyl-CoA + L-Homoserine -> CoA + O-Succinyl-L-homoserine  (cytosol)
   Genes: AL536_RS14195

13. O-Succinyl-L-homoserine succinate-lyase (deaminating; 2-oxobutanoate-forming) (rxn00740_c0), EC 2.5.1.48, 4.3.1.-
   H2O + O-Succinyl-L-homoserine -> NH3 + Succinate + H+ + 2-Oxobutyrate  (cytosol)
   Genes: AL536_RS21575

Genes: AL536_RS21750, AL536_RS17750, AL536_RS02905, AL536_RS05850, AL536_RS16355, AL536_RS00255, AL536_RS14860, AL536_RS01740, AL536_RS12375, AL536_RS03370, AL536_RS18405, AL536_RS21575, AL536_RS03115, AL536_RS03460, AL536_RS22225, AL536_RS18845, AL536_RS14195